Pyrimidine metabolism - Acinetobacter sp. NCu2D-2
KEGG pathway aciu00240
Organism: Acinetobacter sp. NCu2D-2 (Prokaryotes > Bacteria > other Gammaproteobacteria > Acinetobacter)
The steps and any description are KEGG's general ones. This genome's genes are matched to them by orthology.
Class: Metabolism > Nucleotide metabolism

## Pyrimidine deoxyribonucleotide biosynthesis, UDP => dTTP (module M00938, complete in this genome)
1) UDP => dUDP. dUDP + Thioredoxin disulfide + H2O <=> Thioredoxin + UDP (R02018, EC 1.17.4.1). Catalysed by ribonucleoside-diphosphate reductase alpha chain: A3K93_09320; ribonucleoside-diphosphate reductase beta chain: A3K93_09325.
2) dUDP <=> dUTP. ATP + dUDP <=> ADP + dUTP (R02331, EC 2.7.4.6). Catalysed by nucleoside-diphosphate kinase: A3K93_01830.
3) dUTP => dUMP. dUTP + H2O <=> dUMP + Diphosphate (R02100, EC 3.6.1.23). Catalysed by dUTP diphosphatase: A3K93_02685.
4) dUMP => dTMP. dUMP + 5,10-Methylenetetrahydrofolate <=> Dihydrofolate + dTMP (R02101, EC 2.1.1.45). Catalysed by thymidylate synthase: A3K93_01565.
5) dTMP => dTDP. ATP + dTMP <=> ADP + dTDP (R02094, EC 2.7.4.9). Catalysed by dTMP kinase: A3K93_07960.
6) dTDP <=> dTTP. ATP + dTDP <=> ADP + dTTP (R02093, EC 2.7.4.6). Catalysed by nucleoside-diphosphate kinase: A3K93_01830.

## Pyrimidine ribonucleotide biosynthesis, UMP => UDP/UTP,CDP/CTP (module M00052, complete in this genome)
1) UMP <=> UDP. ATP + UMP <=> ADP + UDP (R00158, EC 2.7.4.22). Catalysed by uridylate kinase: A3K93_05245.
2) UDP <=> UTP. ATP + UDP <=> ADP + UTP (R00156, EC 2.7.4.6). Catalysed by nucleoside-diphosphate kinase: A3K93_01830.
3) UTP => CTP. ATP + UTP + Ammonia <=> ADP + Orthophosphate + CTP (R00571, EC 6.3.4.2). Catalysed by CTP synthase: A3K93_06500. Alternatively: ATP + UTP + L-Glutamine + H2O <=> ADP + Orthophosphate + CTP + L-Glutamate (R00573, EC 6.3.4.2). Catalysed by CTP synthase: A3K93_06500.
4) CTP <=> CDP. ATP + CDP <=> ADP + CTP (R00570, EC 2.7.4.6). Catalysed by nucleoside-diphosphate kinase: A3K93_01830.

## Deoxyribonucleotide biosynthesis, ADP/GDP/CDP/UDP => dATP/dGTP/dCTP/dUTP (module M00053, complete in this genome)
1) ADP => dADP. dADP + Thioredoxin disulfide + H2O <=> Thioredoxin + ADP (R02017, EC 1.17.4.1). Catalysed by ribonucleoside-diphosphate reductase alpha chain: A3K93_09320; ribonucleoside-diphosphate reductase beta chain: A3K93_09325.
2) dADP => dATP. ATP + dADP <=> ADP + dATP (R01137, EC 2.7.4.6). Catalysed by nucleoside-diphosphate kinase: A3K93_01830.
3) New starting compound: GDP => dGDP. dGDP + Thioredoxin disulfide + H2O <=> GDP + Thioredoxin (R02019, EC 1.17.4.1). Catalysed by ribonucleoside-diphosphate reductase alpha chain: A3K93_09320; ribonucleoside-diphosphate reductase beta chain: A3K93_09325.
4) dGDP => dGTP. ATP + dGDP <=> ADP + dGTP (R01857, EC 2.7.4.6). Catalysed by nucleoside-diphosphate kinase: A3K93_01830.
5) New starting compound: CDP => dCDP. dCDP + Thioredoxin disulfide + H2O <=> Thioredoxin + CDP (R02024, EC 1.17.4.1). Catalysed by ribonucleoside-diphosphate reductase alpha chain: A3K93_09320; ribonucleoside-diphosphate reductase beta chain: A3K93_09325.
6) dCDP <=> dCTP. ATP + dCDP <=> ADP + dCTP (R02326, EC 2.7.4.6). Catalysed by nucleoside-diphosphate kinase: A3K93_01830.
7) New starting compound: UDP => dUDP. Reaction R02018 (A3K93_09320, A3K93_09325), as in step 1 of module M00938.
8) dUDP <=> dUTP. Reaction R02331 (A3K93_01830), as in step 2 of module M00938.

## De novo pyrimidine biosynthesis, glutamine (+ PRPP) => UMP (module M00051, partly present)
1) L-Glutamine => Carbamoyl phosphate. 2 ATP + L-Glutamine + HCO3- + H2O <=> 2 ADP + Orthophosphate + L-Glutamate + Carbamoyl phosphate (R00575, EC 6.3.5.5). Catalysed by carbamoyl-phosphate synthase large subunit: A3K93_08615; carbamoyl-phosphate synthase small subunit: A3K93_08610.
2) Carbamoyl phosphate => N-Carbamoyl-L-aspartate. Carbamoyl phosphate + L-Aspartate <=> Orthophosphate + N-Carbamoyl-L-aspartate (R01397, EC 2.1.3.2). Catalysed by aspartate carbamoyltransferase catalytic subunit: A3K93_04540.
3) N-Carbamoyl-L-aspartate <=> (S)-Dihydroorotate. (S)-Dihydroorotate + H2O <=> N-Carbamoyl-L-aspartate (R01993, EC 3.5.2.3). Catalysed by dihydroorotase: A3K93_04005, A3K93_04545.
4) (S)-Dihydroorotate <=> Orotate. (S)-Dihydroorotate + Quinone <=> Orotate + Hydroquinone (R01868, EC 1.3.5.2). Catalysed by dihydroorotate dehydrogenase: A3K93_04635.
5) Orotate + 5-Phospho-alpha-D-ribose 1-diphosphate <=> Orotidine 5'-phosphate. Orotidine 5'-phosphate + Diphosphate <=> Orotate + 5-Phospho-alpha-D-ribose 1-diphosphate (R01870, EC 2.4.2.10). Catalysed by orotate phosphoribosyltransferase: A3K93_00085.
6) Orotidine 5'-phosphate => UMP. Orotidine 5'-phosphate <=> UMP + CO2 (R00965, EC 4.1.1.23). Catalysed by orotidine-5'-phosphate decarboxylase: A3K93_07010.

## Further reactions
  Uracil => (Z)-3-Ureidoacrylate peracid. Uracil + Reduced FMN + Oxygen <=> (Z)-3-Ureidoacrylate peracid + FMN (R09936, EC 1.14.99.46). Catalysed by flavin reductase: A3K93_13500.
  Uracil => UMP. UMP + Diphosphate <=> Uracil + 5-Phospho-alpha-D-ribose 1-diphosphate (R00966, EC 2.4.2.9). Catalysed by uracil phosphoribosyltransferase: A3K93_09235.
  UMP => Uridine. UMP + H2O <=> Uridine + Orthophosphate (R00963, EC 3.1.3.5). Catalysed by 5'/3'-nucleotidase: A3K93_04395.
  Uridine <=> Uracil. Uridine + Orthophosphate <=> Uracil + alpha-D-Ribose 1-phosphate (R01876, EC 2.4.2.2). Catalysed by purine/pyrimidine-nucleoside phosphorylase: A3K93_11450.
  dUMP => dUDP. ATP + dUMP <=> ADP + dUDP (R02098, EC 2.7.4.9). Catalysed by dTMP kinase: A3K93_07960.
  dUMP => Deoxyuridine. dUMP + H2O <=> Deoxyuridine + Orthophosphate (R02102, EC 3.1.3.5). Catalysed by 5'/3'-nucleotidase: A3K93_04395.
  dTMP => Thymidine. dTMP + H2O <=> Thymidine + Orthophosphate (R01569, EC 3.1.3.5). Catalysed by 5'/3'-nucleotidase: A3K93_04395.
  Thymidine <=> Thymine + 2-Deoxy-D-ribose 1-phosphate. Thymidine + Orthophosphate <=> Thymine + 2-Deoxy-D-ribose 1-phosphate (R01570, EC 2.4.2.2). Catalysed by purine/pyrimidine-nucleoside phosphorylase: A3K93_11450.
  dTTP => dTMP. dTTP + H2O <=> dTMP + Diphosphate (R11323, EC 3.6.1.9, 3.6.1.-). Catalysed by nucleoside triphosphate diphosphatase: A3K93_01890; nucleoside triphosphate pyrophosphatase: A3K93_03080.
  UTP => UMP. UTP + H2O <=> UMP + Diphosphate (R00662, EC 3.6.1.9, 3.6.1.-). Catalysed by nucleoside triphosphate diphosphatase: A3K93_01890; nucleoside triphosphate pyrophosphatase: A3K93_03080.
  CTP => CMP. CTP + H2O <=> CMP + Diphosphate (R00515, EC 3.6.1.9, 3.6.1.-). Catalysed by nucleoside triphosphate diphosphatase: A3K93_01890; nucleoside triphosphate pyrophosphatase: A3K93_03080.
  Cytosine <=> Cytidine. Cytidine + Orthophosphate <=> Cytosine + alpha-D-Ribose 1-phosphate (R02296, EC 2.4.2.2). Catalysed by purine/pyrimidine-nucleoside phosphorylase: A3K93_11450.
  CMP => Cytidine. CMP + H2O <=> Cytidine + Orthophosphate (R00511, EC 3.1.3.5). Catalysed by 5'/3'-nucleotidase: A3K93_04395.
  CMP <=> CDP. ATP + CMP <=> ADP + CDP (R00512, EC 2.7.4.25). Catalysed by CMP/dCMP kinase: A3K93_07030.
  dCMP => Deoxycytidine. dCMP + H2O <=> Deoxycytidine + Orthophosphate (R01664, EC 3.1.3.5). Catalysed by 5'/3'-nucleotidase: A3K93_04395.
  dCMP <=> dCDP. ATP + dCMP <=> ADP + dCDP (R01665, EC 2.7.4.25). Catalysed by CMP/dCMP kinase: A3K93_07030.
  2'-Deoxy-5-hydroxymethylcytidine-5'-diphosphate => 2'-Deoxy-5-hydroxymethylcytidine-5'-triphosphate. 2'-Deoxy-5-hydroxymethylcytidine-5'-diphosphate + ATP <=> 2'-Deoxy-5-hydroxymethylcytidine-5'-triphosphate + ADP (R00139, EC 2.7.4.6). Catalysed by nucleoside-diphosphate kinase: A3K93_01830.
  dCTP => dUTP. dCTP + H2O <=> dUTP + Ammonia (R02325, EC 3.5.4.13). Catalysed by dCTP deaminase: dcd (A3K93_09140).
  3'-UMP => Uridine. 3'-UMP + H2O <=> Uridine + Orthophosphate (R01877, EC 3.1.3.6). Catalysed by 5'/3'-nucleotidase: A3K93_04395.
  3'-CMP => Cytidine. 3'-CMP + H2O <=> Cytidine + Orthophosphate (R02370, EC 3.1.3.6). Catalysed by 5'/3'-nucleotidase: A3K93_04395.

## Modules complete in this genome
  Pyrimidine ribonucleotide biosynthesis, UMP => UDP/UTP,CDP/CTP (M00052)
  Deoxyribonucleotide biosynthesis, ADP/GDP/CDP/UDP => dATP/dGTP/dCTP/dUTP (M00053)
  Pyrimidine deoxyribonucleotide biosynthesis, UDP => dTTP (M00938)
